Ubiquinone and other terpenoid-quinone biosynthesis in Bacillus atrophaeus Detrick 1
Subsystem of AGORA2 Bacillus atrophaeus Detrick 1, a genome-scale metabolic model of Bacillus atrophaeus Detrick 1, version 2.01. It holds 19 reactions and 13 genes.

reaction | equation | compartment | EC | gene rule | PMID
AMMQLT8: S-adenosylmethione:2-demthylmenaquinole methyltransferase (menaquinone 8) | 2-Demethylmenaquinol 8 + S-Adenosyl-L-methionine → S-Adenosyl-L-homocysteine + H+ + Menaquinol 8 | cytosol | 2.1.1.163 | - | -
AMMQT8r: S-adenosylmethione:2-demthylmenaquinone methyltransferase (menaquinone 8) | 2-Demethylmenaquinone 8 + S-Adenosyl-L-methionine ⇌ S-Adenosyl-L-homocysteine + H+ + Menaquinone 8 | cytosol | - | 720556.3.2233.peg | -
CHRPL: Chorismate pyruvate lyase | chorismate → 4-hydroxybenzoate + Pyruvate | cytosol | 4.1.3.40 | - | -
HBZOPT: Hydroxybenzoate octaprenyltransferase | 4-hydroxybenzoate + all-trans-Octaprenyl diphosphate → 3-Octaprenyl-4-hydroxybenzoate + Diphosphate | cytosol | 2.5.1.39 | - | -
OPHBDC: Octaprenyl-hydroxybenzoate decarboxylase | 3-Octaprenyl-4-hydroxybenzoate + H+ → 2-Octaprenylphenol + CO2 | cytosol | 4.1.1.- | BATRDET1_RS13175 | -
OPHHX3: 2-Octaprenylphenol hydroxylase (anaerobic) | 2-Octaprenylphenol + 2 ATP + 3 H2O + NAD+ → 2-Octaprenyl-6-hydroxyphenol + 2 ADP + 3 H+ + NADH + 2 phosphate | cytosol | - | - | -
OHPHM: 2-octaprenyl-6-hydroxyphenol methylase | 2-Octaprenyl-6-hydroxyphenol + S-Adenosyl-L-methionine → 2-Octaprenyl-6-methoxyphenol + S-Adenosyl-L-homocysteine + H+ | cytosol | 2.1.1.222, 2.1.1.64 | - | -
OMPHHX3: 2-octaprenyl-6-methoxyphenol hydroxylase (anaerobic) | 2-Octaprenyl-6-methoxyphenol + 2 ATP + 3 H2O + NAD+ → 2-Octaprenyl-6-methoxy-1,4-benzoquinol + 2 ADP + 3 H+ + NADH + 2 phosphate | cytosol | 1.14.13.- | - | -
OMBZLM: 2-Octaprenyl-6-methoxy-benzoquinol methylase | 2-Octaprenyl-6-methoxy-1,4-benzoquinol + S-Adenosyl-L-methionine → 2-Octaprenyl-3-methyl-6-methoxy- 1,4-benzoquinol + S-Adenosyl-L-homocysteine + H+ | cytosol | 2.1.1.201 | - | -
OMMBLHX3: 2-Octaprenyl-3-methyl-6-methoxy-1,4-benzoquinol hydroxylase (anaerobic) | 2-Octaprenyl-3-methyl-6-methoxy- 1,4-benzoquinol + 2 ATP + 3 H2O + NAD+ → 2-Octaprenyl-3-methyl-5-hydroxy-6-methoxy-1,4-benzoquinol + 2 ADP + 3 H+ + NADH + 2 phosphate | cytosol | 1.14.13.- | - | -
DMQMT: 3-Dimethylubiquinonol 3-methyltransferase | 2-Octaprenyl-3-methyl-5-hydroxy-6-methoxy-1,4-benzoquinol + S-Adenosyl-L-methionine → S-Adenosyl-L-homocysteine + H+ + Ubiquinol-8 | cytosol | 2.1.1.64 | - | -
ICHORS: isochorismate synthase | chorismate ⇌ Isochorismate | cytosol | 5.4.99.6 | 720556.3.1926.peg or 720556.3.3056.peg | -
SEPHCHS: 2-succinyl-5-enolpyruvyl-6-hydroxy-3-cyclohexene-1-carboxylic-acid synthase | 2-Oxoglutarate + H+ + Isochorismate → 2-Succinyl-5-enolpyruvyl-6-hydroxy-3-cyclohexene-1-carboxylate + CO2 | cytosol | 2.2.1.9 | 720556.3.1927.peg | -
SHCHCS3: 2-succinyl-6-hydroxy-2,4-cyclohexadiene-1-carboxylate synthase | 2-Succinyl-5-enolpyruvyl-6-hydroxy-3-cyclohexene-1-carboxylate → 2-Succinyl-6-hydroxy-2,4-cyclohexadiene-1-carboxylate + Pyruvate | cytosol | 4.2.99.20 | 720556.3.1928.peg | -
SUCBZS: O-succinylbenzoate-CoA synthase | 2-Succinyl-6-hydroxy-2,4-cyclohexadiene-1-carboxylate → H2O + o-Succinylbenzoate | cytosol | 4.2.1.- | 720556.3.1931.peg | -
SUCBZL: o-succinylbenzoate-CoA ligase | ATP + CoA + o-Succinylbenzoate → AMP + Diphosphate + O-Succinylbenzoyl-CoA | cytosol | 6.2.1.26 | 720556.3.1930.peg | -
DHNAS: 1,4-dihydroxy-2-naphthoyl-CoA synthase | H+ + O-Succinylbenzoyl-CoA → 1,4-Dihydroxy-2-naphthoyl-CoA + H2O | cytosol | - | BATRDET1_RS09135 or (BATRDET1_RS19160 or WP_003328768.1) | -
NPHS: naphthoate synthase | O-Succinylbenzoyl-CoA → CoA + 1,4-Dihydroxy-2-naphthoate | cytosol | 4.1.3.36 | 720556.3.1929.peg | -
DHNAOT: 1,4-dihydroxy-2-naphthoate octaprenyltransferase | 1,4-Dihydroxy-2-naphthoate + all-trans-Octaprenyl diphosphate → 2-Demethylmenaquinone 8 + CO2 + H+ + Diphosphate | cytosol | - | 720556.3.516.peg | -

Genes: 720556.3.2233.peg, 720556.3.516.peg, BATRDET1_RS09135, BATRDET1_RS19160, WP_003328768.1, 720556.3.1926.peg, 720556.3.3056.peg, 720556.3.1929.peg, BATRDET1_RS13175, 720556.3.1927.peg, 720556.3.1928.peg, 720556.3.1930.peg, 720556.3.1931.peg